One subsystem of Path2Models BMID000000142388, a genome-scale metabolic model of Chlamydia trachomatis E/Bour: 13 reactions and 7 genes.
The model assigns no subsystems; reactions are grouped by the KEGG pathway of their KEGG reaction, so a group may be only a fragment of its pathway. Arrows are two-way because the pipeline did not curate directions.

1. Biotinyl-5'-AMP:apo-[carboxylase] ligase (AMP-forming), EC 6.3.4.10, 6.3.4.11, 6.3.4.15, 6.3.4.9
   H(+) + AMP + Holo-[carboxylase] <-> biotinyl-5'-AMP + Apo-[carboxylase]  (intracellular)
   Genes: BOUR_00774

2. biotin:CoA ligase (AMP-forming), EC 6.2.1.11, 6.3.4.10, 6.3.4.11, 6.3.4.15, 6.3.4.9
   H(+) + ATP + biotin <-> diphosphate(3-) + biotinyl-5'-AMP  (intracellular)
   Genes: BOUR_00774

3. 6-Carboxyhyxanoate:CoA ligase (AMP-forming), EC 6.2.1.14
   diphosphate(3-) + AMP + pimeloyl-CoA(5-) <-> CoA + pimelate(2-) + ATP  (intracellular)
   Genes: MetaCyc_GJU4_826_MONOMER

4. 3-hydroxyglutaryl-[acp]-methyl-ester:NADP+ oxidoreductase, EC 1.1.1.100
   H(+) + NADPH + 3-Ketoglutaryl-[acp] methyl ester <-> NADP(+) + 3-Hydroxyglutaryl-[acp] methyl ester  (intracellular)
   Genes: BOUR_00249

5. 3-hydroxyglutaryl-[acp]-methyl-ester hydro-lyase, EC 4.2.1.59
   H2O + Enoylglutaryl-[acp] methyl ester <-> 3-Hydroxyglutaryl-[acp] methyl ester  (intracellular)
   Genes: BOUR_00568

6. glutaryl-[acp]-methyl-ester:NADP+ oxidoreductase, EC 1.3.1.10
   H(+) + NADPH + Enoylglutaryl-[acp] methyl ester <-> NADP(+) + Glutaryl-[acp] methyl ester  (intracellular)
   Genes: BOUR_00106

7. glutaryl-[acp]-methyl-ester:malonyl-[acyl-carrier protein] C-acyltransferase (decarboxylating), EC 2.3.1.179, 2.3.1.41
   CO(2) + holo-[acyl-carrier protein] + 3-Ketopimeloyl-[acp] methyl ester <-> carboxyacetyl-[acyl-carrier protein] + Glutaryl-[acp] methyl ester  (intracellular)
   Genes: BOUR_00827

8. malonyl-[acyl-carrier protein]-methyl-ester:malonyl-[acyl-carrier protein] C-acyltransferase, EC 2.3.1.179, 2.3.1.41
   CO(2) + holo-[acyl-carrier protein] + 3-Ketoglutaryl-[acp] methyl ester <-> carboxyacetyl-[acyl-carrier protein] + Malonyl-[acp] methyl ester  (intracellular)
   Genes: BOUR_00827

9. 3-hydroxypimeloyl-[acp]-methyl-ester:NADP+ oxidoreductase, EC 1.1.1.100
   H(+) + NADPH + 3-Ketopimeloyl-[acp] methyl ester <-> NADP(+) + 3-Hydroxypimeloyl-[acp] methyl ester  (intracellular)
   Genes: BOUR_00249

10. 3-hydroxypimeloyl-[acp]-methyl-ester hydro-lyase, EC 4.2.1.59
   H2O + Enoylpimeloyl-[acp] methyl ester <-> 3-Hydroxypimeloyl-[acp] methyl ester  (intracellular)
   Genes: BOUR_00568

11. pimelyl-[acyl-carrier protein]-methyl-ester:NADP+ oxidoreductase, EC 1.3.1.10
   H(+) + NADPH + Enoylpimeloyl-[acp] methyl ester <-> Pimelyl-[acyl-carrier protein] methyl ester + NADP(+)  (intracellular)
   Genes: BOUR_00106

12. 6-Carboxyhexanoyl-CoA:L-alanine C-carboxyhexanoyltransferase (decarboxylating), EC 2.3.1.47
   H(+) + L-alanine zwitterion + pimeloyl-CoA(5-) <-> 8-amino-7-oxononanoic acid zwitterion + CoA + CO(2)  (intracellular)
   Genes: BOUR_00834 or MetaCyc_GJU4_826_MONOMER

13. RXN-11484.c, EC 2.3.1.47
   8-amino-7-oxononanoic acid zwitterion + CO(2) + holo-[acyl-carrier protein] <-> Pimelyl-[acyl-carrier protein] + L-alanine zwitterion  (intracellular)
   Genes: BOUR_00834

Subsystem: Biotin metabolism